# Cardiolipin Biosynthesis CL(22:5(4Z,7Z,10Z,13Z,16Z)/18:1(9Z)/18:0/18:4(6Z,9Z,12Z,15Z)) (SMP0321761)

Organism: Mus musculus
Category: Metabolite Pathway / Metabolic

## Reactions among these elements
1. Dihydroxyacetone phosphate + NADH => Glycerol 3-phosphate + NAD; enzyme: Glycerol-3-phosphate dehydrogenase [NAD(+)], cytoplasmic (Gpd1)
2. Osbondoyl-CoA + Glycerol 3-phosphate => Coenzyme A + LysoPA(22:5(4Z,7Z,10Z,13Z,16Z)/0:0); enzyme: Glycerol-3-phosphate acyltransferase (Gpam)
3. LysoPA(22:5(4Z,7Z,10Z,13Z,16Z)/0:0) + Oleoyl-CoA => PA(22:5(4Z,7Z,10Z,13Z,16Z)/18:1(9Z)) + Coenzyme A; enzyme: 1-Acyl-sn-glycerol-3-phosphate acyltransferase epsilon (Agpat5)
4. Cytidine triphosphate + PA(22:5(4Z,7Z,10Z,13Z,16Z)/18:1(9Z)) => Pyrophosphate + CDP-DG(22:5(4Z,7Z,10Z,13Z,16Z)/18:1(9Z)); enzyme: Phosphatidate cytidylyltransferase 2 (Cds2)
5. CDP-DG(22:5(4Z,7Z,10Z,13Z,16Z)/18:1(9Z)) + Glycerol 3-phosphate => PGP(22:5(4Z,7Z,10Z,13Z,16Z)/18:1(9Z)) + Cytidine monophosphate; enzyme: CDP-diacylglycerol--glycerol-3-phosphate 3-phosphatidyltransferase, mitochondrial (Pgs1)

## Proteins
Glycerol-3-phosphate dehydrogenase [NAD(+)], cytoplasmic (Gpd1, P13707); Glycerol-3-phosphate dehydrogenase [NAD(+)], cytoplasmic (Gpd1, Q5DTS5); 1-Acyl-sn-glycerol-3-phosphate acyltransferase epsilon (Agpat5, Q9D1E8); 1-acyl-sn-glycerol-3-phosphate acyltransferase epsilon (Agpat5, Q8CGN6); Phosphatidate cytidylyltransferase 2 (Cds2, Q99L43); Phosphatidate cytidylyltransferase 2 (Cds2, Q6NSU1); CDP-diacylglycerol--glycerol-3-phosphate 3-phosphatidyltransferase, mitochondrial (Pgs1, Q8BHF7); CDP-diacylglycerol--glycerol-3-phosphate 3-phosphatidyltransferase, mitochondrial (Pgs1, Q8R4R7); Phosphatidylglycerophosphatase and protein-tyrosine phosphatase 1 (Ptpmt1, Q66GT5); Phosphatidylglycerophosphatase and protein-tyrosine phosphatase 1 (Ptpmt1, Q9D622); Glycerol-3-phosphate acyltransferase; Cardiolipin synthase

## Genes in the diagram
Gpam, Crls1

## Metabolites
CDP-DG(22:5(4Z,7Z,10Z,13Z,16Z)/18:1(9Z)); Coenzyme A; Cytidine monophosphate; Cytidine triphosphate; Dihydroxyacetone phosphate; Glycerol 3-phosphate; Hydrogen Ion; LysoPA(22:5(4Z,7Z,10Z,13Z,16Z)/0:0); NAD; NADH; Oleoyl-CoA; Osbondoyl-CoA; PA(22:5(4Z,7Z,10Z,13Z,16Z)/18:1(9Z)); PG(16:0/16:0); PGP(22:5(4Z,7Z,10Z,13Z,16Z)/18:1(9Z)); Phosphate; Pyrophosphate; Water

## Description
Cardiolipin (CL) is an important component of the inner mitochondrial membrane where it constitutes about 20% of the total lipid composition. It is essential for the optimal function of numerous enzymes that are involved in mitochondrial energy metabolism (Wikipedia). Cardiolipin biosynthesis occurs mainly in the mitochondria, but there also exists an alternative synthesis route for CDP-diacylglycerol that takes place in the endoplasmic reticulum. This second route may supplement this pathway. All membrane-localized enzymes are coloured dark green in the image. First, dihydroxyacetone phosphate (or glycerone phosphate) from glycolysis is used by the cytosolic enzyme glycerol-3-phosphate dehydrogenase [NAD(+)] to synthesize sn-glycerol 3-phosphate. Second, the mitochondrial outer membrane enzyme glycerol-3-phosphate acyltransferase esterifies an acyl-group to the sn-1 position of sn-glycerol 3-phosphate to form 1-acyl-sn-glycerol 3-phosphate (lysophosphatidic acid or LPA). Third, the enzyme 1-acyl-sn-glycerol-3-phosphate acyltransferase converts LPA into phosphatidic acid (PA or 1,2-diacyl-sn-glycerol 3-phosphate) by esterifying an acyl-group to the sn-2 position of the glycerol backbone. PA is then transferred to the inner mitochondrial membrane to continue cardiolipin synthesis. Fourth, magnesium-dependent phosphatidate cytidylyltransferase catalyzes the conversion of PA into CDP-diacylglycerol. Fifth, CDP-diacylglycerol--glycerol-3-phosphate 3-phosphatidyltransferase synthesizes phosphatidylglycerophosphate (PGP). Sixth, phosphatidylglycerophosphatase and protein-tyrosine phosphatase dephosphorylates PGP to form phosphatidylglycerol (PG). Last, cardiolipin synthase catalyzes the synthesis of cardiolipin by transferring a phosphatidyl group from a second CDP-diacylglycerol to PG. It requires a divalent metal cation cofactor.

## References
PMID 3027100, PMID 3755721, PMID 3015943, PMID 1721057, PMID 16682971, PMID 16141072